One subsystem of EMBL GEMs Butyricimonas synergistica DSM 23225, a genome-scale metabolic model of Butyricimonas synergistica DSM 23225: 13 reactions and 7 genes.
The model file names no subsystems; reactions are grouped by the subsystem or pathway that their identifiers have in BiGG, VMH, KEGG or MetaCyc, so a group may be only a fragment of its pathway.

- N-Acetyl-D-mannosamine + H2O + Phosphoenolpyruvate -> N-Acetylneuraminate + Phosphate in the cytosol. N-Acetylneuraminate pyruvate-lyase (EC 2.5.1.56), encoded by WP_018336409.1.
- H2O + Two linked disacharide pentapeptide and tripeptide murein units (uncrosslinked, middle of chain) -> D-Alanine + Two linked disacharide tetrapeptide and tripeptide murein units (uncrosslinked, middle of chain) in the periplasm. Murein D,D-carboxypeptidase (murein5p3p) (periplasm) (EC 3.4.16.4), encoded by WP_018336878.1.
- H2O + Two linked disacharide tetrapeptide and tripeptide murein units (uncrosslinked, middle of chain) -> D-Alanine + Two linked disacharide tripeptide murein units (uncrosslinked, middle of chain) in the periplasm. Murein L,D-carboxypeptidase (murein4p3p) (periplasm) (EC 3.4.17.13), no gene assigned.
- 2 Undecaprenyl-diphospho-N-acetylmuramoyl-(N-acetylglucosamine)-L-ala-D-glu-meso-2,6-diaminopimeloyl-D-ala-D-ala [cytosol] -> 2 H+ [cytosol] + 2 Undecaprenyl diphosphate [cytosol] + Two linked disacharide pentapeptide murein units (uncrosslinked, middle of chain) [periplasm]. Murein polymerizing transglycosylase, encoded by WP_018336074.1 or WP_018336286.1 or WP_018336893.1 or WP_018337850.1.
- Two linked disacharide pentapeptide murein units (uncrosslinked, middle of chain) -> D-Alanine + Two disacharide linked murein units, pentapeptide crosslinked tetrapeptide (A2pm->D-ala) (middle of chain) in the periplasm. Murein crosslinking transpeptidase 1A:(A2pm->D-ala) (periplasm), encoded by WP_018336286.1 or WP_018336342.1.
- H2O + Two disacharide linked murein units, pentapeptide crosslinked tetrapeptide (A2pm->D-ala) (middle of chain) -> D-Alanine + Two disacharide linked murein units, tetrapeptide corsslinked tetrapeptide (A2pm->D-ala) (middle of chain) in the periplasm. Murein D,D-carboxypeptidase (murein5px4p) (periplasm) (EC 3.4.16.4), encoded by WP_018336878.1.
- Two linked disacharide pentapeptide murein units (uncrosslinked, middle of chain) -> D-Alanyl-D-alanine + Two disacharide linked murein units, pentapeptide corsslinked tripeptide (A2pm->A2pm) (middle of chain) in the periplasm. Murein crosslinking transpeptidase 1B:(A2pm->A2pm) (periplasm), encoded by WP_018336286.1 or WP_018336342.1.
- H2O + Two linked disacharide pentapeptide murein units (uncrosslinked, middle of chain) -> D-Alanine + Two linked disacharide pentapeptide and tetrapeptide murein units (uncrosslinked, middle of chain) in the periplasm. Murein D,D-carboxypeptidase (murein5p5p) (periplasm) (EC 3.4.16.4), encoded by WP_018336878.1.
- H2O + Two linked disacharide pentapeptide and tetrapeptide murein units (uncrosslinked, middle of chain) -> D-Alanine + Two linked disacharide tetrapeptide murein units (uncrosslinked, middle of chain) in the periplasm. Murein D,D-carboxypeptidase (murein5p4p) (periplasm) (EC 3.4.16.4), encoded by WP_018336878.1.
- H2O + Two linked disacharide tetrapeptide murein units (uncrosslinked, middle of chain) -> D-Alanine + Two linked disacharide tetrapeptide and tripeptide murein units (uncrosslinked, middle of chain) in the periplasm. Murein L,D-carboxypeptidase (murein4p4p) (periplasm) (EC 3.4.17.13), no gene assigned.
- Undecaprenyl-diphospho-N-acetylmuramoyl-(N-acetylglucosamine)-L-ala-D-glu-meso-2,6-diaminopimeloyl-D-ala-D-ala [cytosol] + Two linked disacharide pentapeptide murein units (uncrosslinked, middle of chain) [periplasm] -> H+ [cytosol] + Undecaprenyl diphosphate [cytosol] + Three linked disacharide pentapeptide murein units (uncrosslinked, middle of chain) [periplasm]. Murein polymerizing transglycosylase 2 (three linked units), encoded by WP_018336074.1 or WP_018336286.1.
- Three linked disacharide pentapeptide murein units (uncrosslinked, middle of chain) -> 2 D-Alanine + Three disacharide linked murein units (pentapeptide crosslinked tetrapeptide (A2pm->D-ala) tetrapeptide corsslinked tetrapeptide (A2pm->D-ala)) (middle of chain) in the periplasm. Murein crosslinking transpeptidase 1A:(A2pm->D-ala) (periplasm), encoded by WP_018336286.1 or WP_018336342.1.
- H2O + Three disacharide linked murein units (pentapeptide crosslinked tetrapeptide (A2pm->D-ala) tetrapeptide corsslinked tetrapeptide (A2pm->D-ala)) (middle of chain) -> D-Alanine + Three disacharide linked murein units (tetrapeptide crosslinked tetrapeptide (A2pm->D-ala) & tetrapeptide corsslinked tetrapeptide (A2pm->D-ala)) (middle of chain) in the periplasm. Murein D,D-carboxypeptidase (murein5px4px4p) (periplasm) (EC 3.4.16.4), encoded by WP_018336878.1.

Subsystem: Murein Biosynthesis